One subsystem of R_gnavus (DriesClose/Validation-PaRMMoSaHN), a genome-scale metabolic model of an organism or community that the file does not name: 5 reactions and 7 genes.

- H2O + N-Acetyl-D-glucosamine 6-phosphate → Acetate + D-Glucosamine phosphate in the cytosol. N-Acetyl-D-glucosamine-6-phosphate amidohydrolase (EC 3.5.1.25, 3.5.1.80), encoded by BPNJPA_10840.
- H2O + N-Acetyl-D-galactosamine 6-phosphate ⇌ Acetate + D-Galactosamine 6-phosphate in the cytosol. N-Acetyl-D-galactosamine 6-phosphate amidohydrolase (EC 3.5.1.25, 3.5.1.80), encoded by BPNJPA_10840.
- H2O + D-Galactosamine 6-phosphate → H+ + NH3 + D-Tagatose 6-phosphate in the cytosol. rxn11877 (EC 5.3.1.-), encoded by BPNJPA_10840.
- ATP + D-Tagatose 6-phosphate → H+ + ADP + D-Tagatose 1,6-biphosphate in the cytosol. ATP:D-tagatose-6-phosphate 1-phosphotransferase (EC 2.7.1.11), encoded by BPNJPA_02180 or BPNJPA_02910 or BPNJPA_05900 or BPNJPA_12305.
- D-Tagatose 1,6-biphosphate ⇌ Glycerone-phosphate + Glyceraldehyde3-phosphate in the cytosol. D-tagatose 1,6-bisphosphate D-glyceraldehyde-3-phosphate-lyase (glycerone-phosphate-forming) (EC 4.1.2.40), encoded by BPNJPA_01230 or BPNJPA_12325.

Genes: BPNJPA_01230, BPNJPA_12325, BPNJPA_10840, BPNJPA_02180, BPNJPA_02910, BPNJPA_05900, BPNJPA_12305

Subsystem: N-acetyl-D-galactosamine degradation